AGORA2 Terrisporobacter nov ERR2221319, a genome-scale metabolic model of Terrisporobacter nov ERR2221319: subsystems with one or two reactions

Tryptophan metabolism
- 2 Acetyl-CoA <-> Acetoacetyl-CoA + Coenzyme A in the cytosol. Acetyl Coenzyme A C-Acetyltransferase (EC 2.3.1.9), encoded by ERR2221319.contigs.RAST.CDS.1528 or ERR2221319.contigs.RAST.CDS.1528.

Biotin metabolism
- Holocarboxylase (biotin covalent bound to Lys residue of apoC) + ATP + Bicarbonate -> ADP + Carboxybiotin-carboxyl-carrier protein + proton + hydrogenphosphate in the cytosol. biotin-carboxyl-carrier-protein:carbon-dioxide ligase (ADP-forming), encoded by ERR2221319.contigs.RAST.CDS.1687 and ERR2221319.contigs.RAST.CDS.1689 and unknown gene and ERR2221319.contigs.RAST.CDS.415.

Benzoate degradation
- 2-Carboxy-2,5-dihydro-5-oxofuran-2-acetate + proton -> 5-Oxo-4,5-dihydrofuran-2-acetate + Carbon dioxide in the cytosol. 4-carboxymuconolactone decarboxylase (EC 4.1.1.44), encoded by ERR2221319.contigs.RAST.CDS.2824 or ERR2221319.contigs.RAST.CDS.2823.

Sulfur metabolism
- 3 Oxidized ferredoxin + 3 Water + Hydrogen sulfide <-> 3 Reduced ferredoxin + 2 proton + Sulfite in the cytosol. Sulfite reductase (ferredoxin) (EC 1.8.7.1), encoded by ERR2221319.contigs.RAST.CDS.3378.
- proton + Nicotinamide adenine dinucleotide phosphate - reduced + Oxidized thioredoxin <-> Nicotinamide adenine dinucleotide phosphate + Reduced thioredoxin in the cytosol. Thioredoxin reductase (EC 1.8.1.9), encoded by ERR2221319.contigs.RAST.CDS.3414 or ERR2221319.contigs.RAST.CDS.1039 or ERR2221319.contigs.RAST.CDS.3591 or ERR2221319.contigs.RAST.CDS.1495.

tRNA Charging
- ATP + L-glutamate + tRNA (Glu) -> AMP + L-Glutamyl-tRNA(Glu) + Diphosphate in the cytosol. Glutamyl-tRNA synthetase (EC 6.1.1.17), encoded by ERR2221319.contigs.RAST.CDS.258.

Tetrahydrobiopterin metabolism
- GTP + Water -> 7,8-dihydroneopterin 3-triphosphate(4-) + Formate + proton in the cytosol. GTP Cyclohydrolase I (EC 3.5.4.16), encoded by ERR2221319.contigs.RAST.CDS.2574.

Miscellaneous
- Carbon dioxide + Water <-> proton + Bicarbonate in the cytosol. Carboxylic Acid Dissociation (EC 4.2.1.1), no gene assigned.

Nitrogen metabolism
- Nicotinamide adenine dinucleotide - reduced + 2 Nitric oxide + 2 O2 -> proton + Nicotinamide adenine dinucleotide + 2 Nitrate in the cytosol. nitric oxide dioxygenase (EC 1.14.12.17), encoded by ERR2221319.contigs.RAST.CDS.1610.
- Nicotinamide adenine dinucleotide phosphate - reduced + 2 Nitric oxide + 2 O2 -> proton + Nicotinamide adenine dinucleotide phosphate + 2 Nitrate in the cytosol. nitric oxide dioxygenase (EC 1.14.12.17), encoded by ERR2221319.contigs.RAST.CDS.1610.

Naphthalene degradation
- 2-Methylnaphthalene + Fumarate -> Naphthyl-2-methyl-succinic acid in the cytosol. Spore photoproduct lyase (EC 4.1.99.-), encoded by ERR2221319.contigs.RAST.CDS.1135.

Unassigned
- proton + Oxaloacetate -> Carbon dioxide + Pyruvate in the cytosol. Oxaloacetate Decarboxylase (EC 1.1.1.38, 1.1.1.40, 4.1.1.-, 4.1.1.3), encoded by ERR2221319.contigs.RAST.CDS.1077 or ERR2221319.contigs.RAST.CDS.1080.

Propanoate metabolism
- 2-Oxobutanoate + Coenzyme A -> Formate + Propanoyl-CoA in the cytosol. 2-Oxobutanoate formate lyase (EC 2.3.1.54), encoded by ERR2221319.contigs.RAST.CDS.3342 or ERR2221319.contigs.RAST.CDS.1794 or ERR2221319.contigs.RAST.CDS.480 or ERR2221319.contigs.RAST.CDS.3128.
- ADP + Propanoyl phosphate <-> ATP + Propionate in the cytosol. Propionate kinase (EC 2.7.2.1), encoded by ERR2221319.contigs.RAST.CDS.2146.

Oxidative phosphorylation
- Water + Diphosphate -> proton + 2 hydrogenphosphate in the cytosol. Inorganic Diphosphatase (EC 3.6.1.1), encoded by ERR2221319.contigs.RAST.CDS.1387.

Lipoate metabolism
- ATP + Lipoate <-> lipoyl-AMP(1-) + Diphosphate in the cytosol. RE1944 (EC 2.3.1.65), encoded by ERR2221319.contigs.RAST.CDS.1857 or ERR2221319.contigs.RAST.CDS.2657.

Biosynthesis of siderophore group nonribosomal peptides
- Isochorismate -> Pyruvate + Salicylic acid, o-Hydroxybenzoic acid in the cytosol. Isochorismate pyruvate-lyase (salicylate-forming) (EC 4.1.99.-), encoded by ERR2221319.contigs.RAST.CDS.1135.

Selenoamino acid metabolism
- ATP + Water + Selenide -> AMP + hydrogenphosphate + Selenophosphate in the cytosol. Selenophosphate Synthase (EC 2.7.9.3), encoded by ERR2221319.contigs.RAST.CDS.3754.